Microcystis_aeruginosa_PCC_9701_net_KBase_model (jackmeersman/ComputationalBiologyResearch): Alanine, aspartate and glutamate metabolism
Organism: Microcystis aeruginosa PCC 9701
14 reactions and 25 genes.
The model file names no subsystems; reactions are grouped by the subsystem or pathway that their identifiers have in BiGG, VMH, KEGG or MetaCyc, so a group may be only a fragment of its pathway.

1. S 1 pyrroline 5 carboxylate NAD oxidoreductase (rxn00503_c0), EC 1.5.1.12
   2 H2O + NAD + 1-Pyrroline-5-carboxylate <-> NADH + L-Glutamate + H+  (cytosol_0)
   Genes: kb|g.27461.CDS.8

2. L glutamine D fructose 6 phosphate isomerase deaminating (rxn00555_c0), EC 2.6.1.16
   L-Glutamine + D-fructose-6-phosphate <-> L-Glutamate + D-Glucosamine phosphate  (cytosol_0)
   Genes: kb|g.27461.CDS.1772

3. L-Glutamate:ammonia ligase (ADP-forming) (rxn00187_c0), EC 6.3.1.2
   ATP + NH3 + L-Glutamate -> ADP + Phosphate + L-Glutamine + H+  (cytosol_0)
   Genes: ((kb|g.27461.CDS.2980)) or ((kb|g.27461.CDS.2576))

4. L-Glutamine amidohydrolase (rxn00189_c0), EC 3.5.1.2, 3.5.1.38, 6.3.5.4
   H2O + L-Glutamine -> NH3 + L-Glutamate  (cytosol_0)
   Genes: ((kb|g.27461.CDS.2040 or kb|g.27461.CDS.225 or kb|g.27461.CDS.2041)) or ((kb|g.27461.CDS.2537))

5. L-Glutamate:NADP+ oxidoreductase (deaminating) (rxn00184_c0), EC 1.4.1.3, 1.4.1.4
   H2O + NADP + L-Glutamate <-> NADPH + NH3 + 2-Oxoglutarate + H+  (cytosol_0)
   Genes: kb|g.27461.CDS.4075

6. L-Aspartate:2-oxoglutarate aminotransferase (rxn00260_c0), EC 2.6.1.1
   2-Oxoglutarate + L-Aspartate <-> L-Glutamate + Oxaloacetate  (cytosol_0)
   Genes: kb|g.27461.CDS.984 or kb|g.27461.CDS.3741 or kb|g.27461.CDS.1462 or kb|g.27461.CDS.834 or kb|g.27461.CDS.4022

7. L-Glutamate:NADP+ oxidoreductase (transaminating) (rxn00085_c0), EC 1.4.1.13
   NADP + 2 L-Glutamate <-> NADPH + 2-Oxoglutarate + L-Glutamine + H+  (cytosol_0)
   Genes: (kb|g.27461.CDS.2013) and (kb|g.27461.CDS.1259)

8. Succinate-semialdehyde:NAD+ oxidoreductase (rxn00508_c0), EC 1.2.1.16, 1.2.1.24
   H2O + NAD + 4-Oxobutanoate -> NADH + Succinate + 2 H+  (cytosol_0)
   Genes: kb|g.27461.CDS.1221

9. Carbon dioxide ammonia ligase ADP forming carbamate phosphorylating (rxn00113_c0), EC 6.3.4.16, 6.3.4.16-
   H2O + 2 ATP + CO2 + NH3 <-> 2 ADP + Phosphate + 3 H+ + Carbamoylphosphate  (cytosol_0)
   Genes: kb|g.27461.CDS.1317

10. L-Alanine:NAD+ oxidoreductase (deaminating) (rxn00278_c0), EC 1.4.1.1
   H2O + NAD + L-Alanine <-> NADH + NH3 + Pyruvate + H+  (cytosol_0)
   Genes: kb|g.27461.CDS.524

11. L-Asparagine amidohydrolase (rxn00342_c0), EC 3.5.1.1, 3.5.1.38
   H2O + L-Asparagine -> NH3 + L-Aspartate  (cytosol_0)
   Genes: kb|g.27461.CDS.4145

12. L-Aspartic acid:oxygen oxidoreductase (deaminating) (rxn00262_c0), EC 1.4.3.16, 1.4.3.2
   H2O + O2 + L-Aspartate -> NH3 + H2O2 + Oxaloacetate  (cytosol_0)
   Genes: kb|g.27461.CDS.451

13. L-Citrulline:L-aspartate ligase (AMP-forming) (rxn01434_c0), EC 6.3.4.5
   ATP + L-Aspartate + Citrulline <-> PPi + AMP + 2 H+ + L-Argininosuccinate  (cytosol_0)
   Genes: kb|g.27461.CDS.717

14. 2 Nomega L argininosuccinate arginine lyase fumarate forming (rxn00802_c0), EC 4.3.2.1
   L-Argininosuccinate <-> L-Arginine + Fumarate  (cytosol_0)
   Genes: kb|g.27461.CDS.1240 or kb|g.27461.CDS.3420 or kb|g.27461.CDS.4399

Genes: kb|g.27461.CDS.451, kb|g.27461.CDS.1240, kb|g.27461.CDS.3420, kb|g.27461.CDS.4399, kb|g.27461.CDS.1772, kb|g.27461.CDS.8, kb|g.27461.CDS.1221, kb|g.27461.CDS.2980, kb|g.27461.CDS.2576, kb|g.27461.CDS.1317, kb|g.27461.CDS.2040, kb|g.27461.CDS.225, kb|g.27461.CDS.2041, kb|g.27461.CDS.2537, kb|g.27461.CDS.4075, kb|g.27461.CDS.524, kb|g.27461.CDS.984, kb|g.27461.CDS.3741, kb|g.27461.CDS.1462, kb|g.27461.CDS.834, kb|g.27461.CDS.4022, kb|g.27461.CDS.717, kb|g.27461.CDS.2013, kb|g.27461.CDS.1259, kb|g.27461.CDS.4145